One subsystem of Path2Models BMID000000141264, a genome-scale metabolic model of Acetobacter pasteurianus IFO 3283-12: 6 reactions and 10 genes.
The model assigns no subsystems; reactions are grouped by the KEGG pathway of their KEGG reaction, so a group may be only a fragment of its pathway. Arrows are two-way because the pipeline did not curate directions.

reaction | equation | compartment | EC | gene rule | PMID
UDP-N-acetylmuramoyl-L-alanine:D-glutamate ligase(ADP-forming) | H(+) + ADP + phosphate + UDP-N-acetylmuramoyl-L-alanyl-D-glutamate(4-) <=> UDP-N-acetylmuramoyl-L-alaninate(3-) + ATP + D-glutamate | intracellular | 6.3.2.9 | APA12_18970 | -
glutamate racemase | L-glutamate <=> D-glutamate | intracellular | 5.1.1.3 | APA12_10640 | -
UDP-N-acetylmuramate:L-alanine ligase (ADP-forming) | H(+) + UDP-N-acetylmuramoyl-L-alaninate(3-) + ADP + phosphate <=> ATP + L-alanine zwitterion + UDP-N-acetyl-alpha-D-muramate | intracellular | 6.3.2.8 | APA12_19000 | -
L-Glutamine amidohydrolase | H2O + L-glutamine zwitterion <=> NH4(+) + L-glutamate | intracellular | 1.4.1.13, 1.4.7.1, 3.5.1.2, 3.5.1.38, 4.3.3.6, 6.3.5.4, 6.3.5.5 | APA12_06310 | -
L-glutamate:NAD+ oxidoreductase (deaminating) | H2O + NAD(+) + L-glutamate <=> H(+) + NADH(2-) + NH4(+) + 2-oxoglutarate | intracellular | 1.4.1.2, 1.4.1.3, 1.4.1.4 | APA12_19530 or APA12_19540 or APA12_19810 or APA12_19820 or APA12_20750 or APA12_21620 | -
L-Glutamate:NADP+ oxidoreductase (deaminating) | H2O + NADP(+) + L-glutamate <=> H(+) + NH4(+) + 2-oxoglutarate + NADPH | intracellular | 1.4.1.13, 1.4.1.2, 1.4.1.3, 1.4.1.4 | APA12_19530 or APA12_19540 or APA12_19810 or APA12_19820 or APA12_20750 or APA12_21620 | -

Genes: APA12_19000, APA12_18970, APA12_10640, APA12_06310, APA12_19530, APA12_19540, APA12_19810, APA12_19820, APA12_20750, APA12_21620

Subsystem: D-Glutamine and D-glutamate metabolism